Pyrimidine synthesis in Clostridium butyricum E4 str BoNT E BL5262
Subsystem of AGORA2 Clostridium butyricum E4 str BoNT E BL5262, a genome-scale metabolic model of Clostridium butyricum E4 str BoNT E BL5262, version 2.01. It holds 24 reactions and 21 genes.

- 2 ATP + L-glutamine + H2O + Bicarbonate → 2 ADP + Carbamoyl phosphate + L-glutamate + 2 H+ + phosphate in the cytosol. Carbamoyl-Phosphate Synthase (Glutamine-Hydrolysing) (EC 6.3.5.5), encoded by 632245.3.4003_4.peg or 632245.3.4004_1.peg. Rhea 18636; KEGG R00575; MetaNetX MNXR96485.
- L-aspartate + Carbamoyl phosphate → N-Carbamoyl-L-aspartate + H+ + phosphate in the cytosol. aspartate carbamoyltransferase (EC 2.1.3.2), encoded by 632245.3.3401_5.peg. Rhea 20016; KEGG R01397; MetaNetX MNXR96080.
- (S)-dihydroorotate + H2O ⇌ N-Carbamoyl-L-aspartate + H+ in the cytosol. Dihydroorotase (EC 3.5.2.3), encoded by 632245.3.3399_6.peg. Rhea 24299; KEGG R01993; MetaNetX MNXR97428.
- ATP + L-glutamine + H2O + UTP → ADP + CTP + L-glutamate + 2 H+ + phosphate in the cytosol. CTP Synthase (Glutamine) (EC 6.3.4.2), encoded by 632245.3.1224_19.peg. Rhea 26429; KEGG R00573; MetaNetX MNXR96945.
- (S)-dihydroorotate + Ubiquinone-8 → Orotate + Ubiquinol-8 in the cytosol. dihydoorotic acid dehydrogenase (quinone8) (EC 1.3.5.2), encoded by 632245.3.105_7.peg. MetaNetX MNXR68704.
- Orotate + 5-Phospho-alpha-D-ribose 1-diphosphate → Orotidine 5-phosphate + Diphosphate in the cytosol. Orotidine-5-phosphate pyrophosphate phosphoribosyltransferase (EC 2.4.2.10), encoded by 632245.3.3395_13.peg. MetaNetX MNXR69599.
- H+ + Orotidine 5-phosphate → CO2 + UMP in the cytosol. Orotidine-5-Phosphate Decarboxylase (EC 4.1.1.23), encoded by 632245.3.3398_14.peg. Rhea 11599; KEGG R00965; MetaNetX MNXR102190.
- (S)-dihydroorotate + Menaquinone 8 → Menaquinol 8 + Orotate in the cytosol. dihydroorotic acid (menaquinone-8) (EC 1.3.5.2), encoded by 632245.3.105_7.peg. MetaNetX MNXR26702.
- (S)-dihydroorotate + O2 → Hydrogen peroxide + Orotate in the cytosol. (S)-Dihydroorotateoxygen oxidoreductase (EC 1.3.3.1), encoded by g.2662.peg.581 or (g.2662.peg.2816 and g.2662.peg.2934). MetaNetX MNXR1569.
- ATP + Uridine → ADP + H+ + UMP in the cytosol. Uridine Kinase (ATP:Uridine) (EC 2.7.1.213, 2.7.1.48), encoded by (g.2662.peg.3544 or g.2662.peg.1072) or g.2662.peg.1656. KEGG R00964; MetaNetX MNXR105162.
- Cytidine + dCTP → CMP + dCDP + H+ in the cytosol. cytidine kinase (dCTP:Cytidine) (EC 2.7.1.48), encoded by g.2662.peg.1656. MetaNetX MNXR73903.
- Cytidine + dUTP → CMP + dUDP + H+ in the cytosol. cytidine kinase (dUTP:Cytidine) (EC 2.7.1.48), encoded by g.2662.peg.1656. MetaNetX MNXR73904.
- Cytidine + dATP → CMP + dADP + H+ in the cytosol. cytidine kinase (dATP:Cytidine) (EC 2.7.1.48), encoded by g.2662.peg.1656. MetaNetX MNXR59265.
- Cytidine + dGTP → CMP + dGDP + H+ in the cytosol. cytidine kinase (dGTP:Cytidine) (EC 2.7.1.48), encoded by g.2662.peg.1656. MetaNetX MNXR73843.
- Cytidine + dTTP → CMP + dTDP + H+ in the cytosol. cytidine kinase (dTTP:Cytidine) (EC 2.7.1.48), encoded by g.2662.peg.1656. MetaNetX MNXR73844.
- GTP + Uridine → GDP + H+ + UMP in the cytosol. uridine kinase (GTP:Uridine) (EC 2.7.1.48), encoded by (g.2662.peg.3544 or g.2662.peg.1072) or g.2662.peg.1656. KEGG R00968; MetaNetX MNXR105163.
- ITP(3-) + Uridine → H+ + IDP(3-) + UMP in the cytosol. uridine kinase (ITP:Uridine) (EC 2.7.1.48), encoded by (g.2662.peg.3544 or g.2662.peg.1072) or g.2662.peg.1656. KEGG R00970; MetaNetX MNXR105164.
- Uridine + UTP → H+ + UDP + UMP in the cytosol. uridine kinase (UTP:Uridine) (EC 2.7.1.48), encoded by g.2662.peg.1656. MetaNetX MNXR73712.
- dCTP + Uridine → dCDP + H+ + UMP in the cytosol. uridine kinase (dCTP:Uridine) (EC 2.7.1.48), encoded by g.2662.peg.1656. MetaNetX MNXR73895.
- dUTP + Uridine → dUDP + H+ + UMP in the cytosol. uridine kinase (dUTP:Uridine) (EC 2.7.1.48), encoded by g.2662.peg.1656. MetaNetX MNXR73896.
- dATP + Uridine → dADP + H+ + UMP in the cytosol. uridine kinase (dATP:Uridine) (EC 2.7.1.48), encoded by g.2662.peg.1656. MetaNetX MNXR59266.
- dGTP + Uridine → dGDP + H+ + UMP in the cytosol. uridine kinase (dGTP:Uridine) (EC 2.7.1.48), encoded by g.2662.peg.1656. MetaNetX MNXR73814.
- dTTP + Uridine → dTDP + H+ + UMP in the cytosol. uridine kinase (dTTP:Uridine) (EC 2.7.1.48), encoded by g.2662.peg.1656. MetaNetX MNXR73845.
- alpha-D-Ribose 5-phosphate + uracil ⇌ H2O + Pseudouridine 5-phosphate in the cytosol. yUMP synthetase (EC 4.2.1.70), encoded by (g.2662.peg.759 and g.2662.peg.2781) or unknown genes and (g.2662.peg.191 or g.2662.peg.1508) and g.2662.peg.1560 and g.2662.peg.1200 and g.2662.peg.878). MetaNetX MNXR70083.

Genes: 632245.3.3401_5.peg, 632245.3.4003_4.peg, 632245.3.4004_1.peg, 632245.3.1224_19.peg, 632245.3.105_7.peg, g.2662.peg.581, g.2662.peg.2816, g.2662.peg.2934, 632245.3.3399_6.peg, 632245.3.3398_14.peg, 632245.3.3395_13.peg, g.2662.peg.3544, g.2662.peg.1072, g.2662.peg.1656, g.2662.peg.759, g.2662.peg.2781, g.2662.peg.191, g.2662.peg.1508, g.2662.peg.1560, g.2662.peg.1200, g.2662.peg.878